One subsystem of AGORA2 Salmonella enterica subsp enterica serovar Montevideo str 556152, a genome-scale metabolic model of Salmonella enterica subsp enterica serovar Montevideo str 556152, version 2.01: 3 reactions and 2 genes.

1. Glycodeoxycholate hydrolysis by bile salt hydrolase (EC 3.5.1.24), periplasmatic
   Glycodeoxycholic Acid + Water → deoxycholic acid + Glycine + proton  (periplasm)

2. rxn03289
   3alpha,7alpha,12alpha,24-Tetrahydroxy-5beta-cholestanoyl-CoA + Nicotinamide adenine dinucleotide ⇌ 3alpha,7alpha,12alpha-trihydroxy-24-oxo-5beta-cholestan-26-oyl-CoA(4-) + proton + Nicotinamide adenine dinucleotide - reduced  (cytosol)
   Genes: SEEM6152_RS27535 or SEEM6152_RS40730

3. Taurodeoxycholate hydrolysis by bile salt hydrolase (EC 3.5.1.24), periplasmatic
   Water + Taurodeoxycholic acid → deoxycholic acid + Taurine  (periplasm)

Subsystem: Bile acid metabolism